148942.549 (emmamglass/Bacterial_Pathogens_GENRE_Database): Pyruvate metabolism
Organism: Streptococcus equi subsp. equi
7 reactions and 11 genes.
The model file names no subsystems; reactions are grouped by the subsystem or pathway that their identifiers have in BiGG, VMH, KEGG or MetaCyc, so a group may be only a fragment of its pathway.
Gene identifiers with a prefix, such as aua:M673_00865, appear to be sequence matches in KEGG and can belong to other species.

reaction | equation | compartment | EC | gene rule | PMID
(R)-S-Lactoylglutathione methylglyoxal-lyase (isomerizing) | (R)-S-Lactoylglutathione ⇌ GSH + 2-Oxopropanal | cytosol | 4.4.1.5 | aua:M673_00865 | -
Glyoxalase Ii | H2O + (R)-S-Lactoylglutathione ⇌ D-Lactate + GSH + H+ | cytosol | 3.1.2.6 | seq:SZO_12280 or halm:FCF25_05890 or vir:X953_09890 or beo:BEH_08675 | -
Acylphosphatase | Acetylphosphate + H2O → Phosphate + Acetate + H+ | cytosol | 3.6.1.7 | seq:SZO_03200 | -
NTP:pyruvate O2-phosphotransferase | NTP + Pyruvate ⇌ NDP + Phosphoenolpyruvate + H+ | cytosol | 2.7.1.40 | sez:Sez_0882 | -
Phosphoenolpyruvate Carboxylase | H2O + CO2 + Phosphoenolpyruvate ⇌ Phosphate + Oxaloacetate + H+ | cytosol | 4.1.1.31 | seu:SEQ_0776 | -
Oxaloacetate Carboxy-Lyase (Pyruvate-Forming) | Oxaloacetate + H+ → CO2 + Pyruvate | cytosol | 1.1.1.38, 1.1.1.40, 4.1.1.112 | seu:SEQ_1197 | -
Pyruvate Formate Lyase | CoA + Pyruvate ⇌ Acetyl-CoA + Formate | cytosol | 2.3.1.54 | sezo:SeseC_02455 or seq:SZO_16510 | -

Genes: aua:M673_00865, sez:Sez_0882, seq:SZO_12280, halm:FCF25_05890, vir:X953_09890, beo:BEH_08675, seq:SZO_03200, seu:SEQ_1197, seu:SEQ_0776, sezo:SeseC_02455, seq:SZO_16510